Genome-scale model of Yarrowia lipolytica W29 (yhong075-sketch/iyali26_gem): Oxidative phosphorylation
Organism: Yarrowia lipolytica
10 reactions and 63 genes.

reaction | equation | compartment | EC | gene rule | PMID
inorganic diphosphatase | H2O + diphosphate => 2 phosphate | cytoplasm | 3.6.1.1 | YALI1_C16485g [YALI1C16485g] or COBRAProtein444 [YALI1F18105g] | -
inorganic diphosphatase | H2O + diphosphate => 2 phosphate | mitochondria | 3.6.1.1 | YALI1_C16485g [YALI1C16485g] or COBRAProtein444 [YALI1F18105g] | -
NADH:ubiquinone oxidoreductase | NADH + ubiquinone-9 => NAD + ubiquinol-9 | mitochondria | 1.6.5.9 | NDH2 [YALI1F32476g] | - Closed in the default model.
FAD:ubiquinone oxidoreductase | ubiquinone-9 + FADH2 => ubiquinol-9 + FAD | mitochondria | 1.3.8.6 | COBRAProtein984 [YALI1F31153g] | -
ATP synthase | 4 H+_p+1 [cytoplasm] + phosphate [mitochondria] + ADP [mitochondria] => H2O [mitochondria] + 4 H+_p+1 [mitochondria] + ATP [mitochondria] | several | 3.6.3.14, 7.1.2.2 | COBRAProtein192 [YALI1M00260g] and COBRAProtein193 [YALI1M00267g] and COBRAProtein194 [YALI1M00318g] and COBRAProtein205 [YALI1F04433g] and COBRAProtein204 [YALI1F04110g] and COBRAProtein202 [YALI1D27826g] and COBRAProtein200 [YALI1D15734g] and COBRAProtein199 [YALI1D14639g] and COBRAProtein196 [YALI1B08885g] and COBRAProtein206 [YALI1F07384g] and COBRAProtein195 [YALI1B05364g] and COBRAProtein207 [YALI1F26967g] | -
ferrocytochrome-c:hydrogen-peroxide oxidoreductase | 2 ferrocytochrome c + hydrogen peroxide + 2 H+_p+1 => 2 ferricytochrome c + 2 H2O | mitochondria | 1.11.1.5 | COBRAProtein2 [YALI1D11769g] and COBRAProtein312 [YALI1F27211g] | -
ubiquinol-9:cytochrome-c reductase (complex III) | 2 ferricytochrome c [mitochondria] + 2 H+_p+1 [mitochondria] + ubiquinol-9 [mitochondria] => 2 ferrocytochrome c [mitochondria] + 4 H+_p+1 [cytoplasm] + ubiquinone-9 [mitochondria] | several | 7.1.1.8 | COBRAProtein324 [YALI1M00390g] and YALI1_A14736g [YALI1A14736g] and COBRAProtein330 [YALI1E40361g] and YALI1_A03322g [YALI1A03322g] and YALI1_F32010g [YALI1F32010g] and YALI1_B02487g [YALI1B02487g] and YALI1_C17100g [YALI1C17100g] and YALI1_F02758g [YALI1F02758g] and YALI1_A17570g [YALI1A17570g] and COBRAProtein332 [YALI1F12013g] and COBRAProtein2 [YALI1D11769g] | -
NADH dehydrogenase, cytosolic/mitochondrial | H+_p+1 [cytoplasm] + NADH [cytoplasm] + ubiquinone-9 [mitochondria] => NAD [cytoplasm] + ubiquinol-9 [mitochondria] | several | 1.6.5.9 | NDH2 [YALI1F32476g] | -
ferrocytochrome-c:oxygen oxidoreductase | 8 H+_p+1 [mitochondria] + 4 ferrocytochrome c [mitochondria] + oxygen [mitochondria] => 4 H+_p+1 [cytoplasm] + 2 H2O [mitochondria] + 4 ferricytochrome c [mitochondria] | several | 1.7.2.1, 1.9.3.1 | COBRAProtein1048 [YALI1M00131g] and COBRAProtein314 [YALI1M00325g] and COBRAProtein313 [YALI1M00277g] and YALI1_E23635g [YALI1E23635g] and YALI1_F05089g [YALI1F05089g] and COBRAProtein316 [YALI1E12730g] and COBRAProtein317 [YALI1E15606g] and COBRAProtein323 [YALI0F04114g] and YALI1_E19902g [YALI1E19902g] | -
NADH:ubiquinone oxidoreductase | NADH [mitochondria] + ubiquinone-9 [mitochondria] + 4 H+_p+1 [mitochondria] => NAD [mitochondria] + ubiquinol-9 [mitochondria] + 4 H+_p+1 [cytoplasm] | several | 1.6.5.9, 1.6.99.3, 7.1.1.2 | COBRAProtein508 [YALI1A21711g] and COBRAProtein509 [YALI1B00908g] and YALI1_B19507g [YALI1B19507g] and YALI1_B26679g [YALI1B26679g] and YALI1_C04281g [YALI1C04281g] and COBRAProtein513 [YALI1D00766g] and YALI1_D06302g [YALI1D06302g] and YALI1_D07089g [YALI1D07089g] and YALI1_D09203g [YALI1D09203g] and YALI1_D18037g [YALI1D18037g] and YALI1_D24109g [YALI1D24109g] and COBRAProtein518 [YALI1D32550g] and COBRAProtein520 [YALI1E27218g] and COBRAProtein521 [YALI1E37603g] and YALI1_F01456g [YALI1F01456g] and COBRAProtein523 [YALI1F03371g] and YALI1_F09003g [YALI1F09003g] and YALI1_F22993g [YALI1F22993g] and COBRAProtein526 [YALI1F24343g] and COBRAProtein528 [YALI1M00056g] and COBRAProtein529 [YALI1M00064g] and COBRAProtein530 [YALI1M00296g] and COBRAProtein531 [YALI1M00335g] and COBRAProtein532 [YALI1M00338r] and COBRAProtein533 [YALI1M00458g] and COBRAProtein534 [YALIfMp29] | -